A KEGG organism pathway
Organism: Sinorhizobium fredii USDA 257 (Prokaryotes > Bacteria > Alphaproteobacteria > Sinorhizobium)
Derived from the reference map by orthology, which does not show that the pathway is active here.

Interactions and regulation (reference wiring, genes placed by orthology)
  USDA257_c50500 [MMAB] activates Cob(II)alamin by binding.
  Cobamide coenzyme activates bhbA.

Genes
  USDA257_c50500: Cob(I)yrinic acid a,c-diamide adenosyltransferase [K00798; EC 2.5.1.17]
  bhbA (USDA257_c15610): methylmalonyl-CoA mutase BhbA [K01847; EC 5.4.99.2]
  metH1 (USDA257_c42440): methionine synthase MetH [K00548; EC 2.1.1.13]
  metH2 (USDA257_c42610): methionine synthase MetH [K00548; EC 2.1.1.13]
  metH3 (USDA257_c54630): methionine synthase MetH [K00548; EC 2.1.1.13]

Name of this pathway: Cobalamin transport and metabolism - Sinorhizobium fredii USDA 257
KEGG pathway sfd04980
Class: Organismal Systems > Digestive system
